Phospholipid Biosynthesis CL(16:0/18:1(9Z)/14:0/14:0) (SMP0001371, PW001355)

Organism: Escherichia coli
Category: Metabolite Pathway / Metabolic

Summary:
Phospholipids are membrane components in E. coli. The major phospholipids of E. coli are phosphatidylethanolamine, phosphatidylglycerol, and cardiolipin. All phospholipids contain sn-glycerol-3-phosphate esterified with fatty acids at the sn-1 and sn-2 positions. The reaction starts from a glycerone phosphate (dihydroxyacetone phosphate) produced in glycolysis. The glycerone phosphate is transformed into an sn-glycerol 3-phosphate (glycerol 3 phosphate) by NADPH-driven glycerol-3-phosphate dehydrogenase. sn-Glycerol 3-phosphate is transformed to a 1-acyl-sn-glycerol 3-phosphate (lysophosphatidic acid). This can be achieved by an sn-glycerol-3-phosphate acyltransferase that interacts either with a long-chain acyl-CoA or with an acyl-[acp]. The 1-acyl-sn-glycerol 3-phosphate is transformed into a 1,2-diacyl-sn-glycerol 3-phosphate (phosphatidic acid) through a 1-acylglycerol-3-phosphate O-acyltransferase. This compound is then converted into a CPD-diacylglycerol through a CTP phosphatidate cytididyltransferase. CPD-diacylglycerol can be transformed either into an L-1-phosphatidylserine or an L-1-phosphatidylglycerol-phosphate through a phosphatidylserine synthase or a phosphatidylglycerophosphate synthase, respectively. The L-1-phosphatidylserine transforms into L-1-phosphatidylethanolamine through a phosphatidylserine decarboxylase. On the other hand, L-1-phosphatidylglycerol-phosphate gets transformed into an L-1-phosphatidyl-glycerol through a phosphatidylglycerophosphatase. These 2 products combine to produce a cardiolipin and an ethanolamine. The L-1 phosphatidyl-glycerol can also interact with cardiolipin synthase resulting in a glycerol and a cardiolipin.

Reactions and transport:
1. PS(16:0/18:1(9Z)) + Hydrogen Ion => Carbon dioxide + PE(16:0/18:1(9Z)); catalyst: Phosphatidylserine decarboxylase proenzyme (psd)
2. Dihydroxyacetone phosphate + Hydrogen Ion + NADPH => NADP + Glycerol 3-phosphate; catalyst: glycerol-3-phosphate dehydrogenase (aerobic) (gpsA); EC 1.1.1.94
3. Acyl carrier protein (acpP) + Glycerol 3-phosphate => Acyl carrier protein (acpP) + LPA(18:1(9Z)/0:0); catalyst: Glycerol-3-phosphate acyltransferase (plsB)
4. LPA(18:1(9Z)/0:0) + Stearoyl-CoA => Coenzyme A + DG(19:1(9Z)/18:1(9Z)/0:0); catalyst: 1-acyl-sn-glycerol-3-phosphate acyltransferase (plsC)
5. Cytidine triphosphate + Hydrogen Ion + DG(19:1(9Z)/18:1(9Z)/0:0) => CDP-DG(19:1(9Z)/18:1(9Z)) + Pyrophosphate; catalyst: Phosphatidate cytidylyltransferase (cdsA)
6. CDP-DG(19:1(9Z)/18:1(9Z)) + Glycerol 3-phosphate => Cytidine monophosphate + Hydrogen Ion + PGP(18:1(9Z)/18:1(9Z)); catalyst: CDP-diacylglycerol--glycerol-3-phosphate 3-phosphatidyltransferase (pgsA)
7. CDP-DG(19:1(9Z)/18:1(9Z)) + L-Serine => Cytidine monophosphate + Hydrogen Ion + PS(19:iso/18:1(9Z)); catalyst: CDP-diacylglycerol--serine O-phosphatidyltransferase (pssA)
8. Acyl carrier protein (acpP) + LPA(18:1(9Z)/0:0) => Acyl carrier protein (acpP) + DG(19:1(9Z)/18:1(9Z)/0:0); catalyst: 1-acyl-sn-glycerol-3-phosphate acyltransferase (plsC)
9. Octadecenoyl-CoA (N-C18:1CoA) + Glycerol 3-phosphate => Coenzyme A + LPA(18:1(9Z)/0:0); catalyst: Glycerol-3-phosphate acyltransferase (plsB)
10. Water + PGP(14:0/14:0) => PG(14:0/14:0) + Phosphate; catalyst: phosphatidylglycerophosphatase (pgpB, pgpA)
11. PG(14:0/14:0) + PE(16:0/18:1(9Z)) => Ethanolamine + CL(16:0/18:1(9Z)/14:0/14:0); catalyst: cardiolipin synthase c (clsC)

Linked pathways:
glycolysis and pyruvate dehydrogenase (SMP00807)

Proteins:
1-acyl-sn-glycerol-3-phosphate acyltransferase (plsC, P26647); Glycerol-3-phosphate dehydrogenase [NAD(P)+] (gpsA, P0A6S7); Phosphatidylglycerophosphatase A (pgpA, P18200); CDP-diacylglycerol--serine O-phosphatidyltransferase (pssA, P23830); Acyl carrier protein (acpP, P0A6A8); Glycerol-3-phosphate acyltransferase (plsB, P0A7A7); CDP-diacylglycerol--glycerol-3-phosphate 3-phosphatidyltransferase (pgsA, P0ABF8); cardiolipin synthase c (clsC, P75919); Phosphatidate cytidylyltransferase (cdsA, P0ABG1); Phosphatidylserine decarboxylase proenzyme (psd, P0A8K1); Phosphatidylglycerophosphatase B (pgpB, P0A924)

Metabolites:
CDP-DG(19:1(9Z)/18:1(9Z)); CL(16:0/18:1(9Z)/14:0/14:0); Carbon dioxide; Coenzyme A; Cytidine monophosphate; Cytidine triphosphate; DG(19:1(9Z)/18:1(9Z)/0:0); Dihydroxyacetone phosphate; Ethanolamine; Glycerol 3-phosphate; Hydrogen Ion; L-Serine; LPA(18:1(9Z)/0:0); NADP; NADPH; Octadecenoyl-CoA (N-C18:1CoA); PE(16:0/18:1(9Z)); PG(14:0/14:0); PGP(14:0/14:0); PGP(18:1(9Z)/18:1(9Z)); PS(16:0/18:1(9Z)); PS(19:iso/18:1(9Z)); Phosphate; Pyrophosphate; Stearoyl-CoA; Water

References:
PMID 26443744, PMID 8041620, PMID 9278503, PMID 16738553, PMID 10074094, PMID 6251087, PMID 6997313, PMID 1557036, PMID 2995358, PMID 2002065, PMID 9205837, PMID 3042771, PMID 7610040, PMID 3003065, PMID 8195097, PMID 9097040, PMID 2846511, PMID 8940025